Phenylalanine metabolism in Shewanella baltica
Subsystem of Shewanella_baltica_S5_bc05_testmultiplegenomes (TheMEMOLab/SalmonMicrobialGenomeAtlas_SMGA), a genome-scale metabolic model of Shewanella baltica. It holds 14 reactions and 20 genes.

reaction | equation | compartment | EC | gene rule | PMID
3-deoxy-D-arabino-heptulosonate 7-phosphate synthetase | D-Erythrose 4-phosphate + H2O + Phosphoenolpyruvate → 2-Dehydro-3-deoxy-D-arabino-heptonate 7-phosphate + phosphate | cytosol | 2.5.1.54 | (Shewanella_baltica_S5_bc05__testmultiplegenomes.RAST.CDS.2580 or Shewanella_baltica_S5_bc05__testmultiplegenomes.RAST.CDS.1251 or Shewanella_baltica_S5_bc05__testmultiplegenomes.RAST.CDS.660) and Shewanella_baltica_S5_bc05__testmultiplegenomes.RAST.CDS.1257 | -
3-dehydroquinate synthase | 2-Dehydro-3-deoxy-D-arabino-heptonate 7-phosphate → 3-Dehydroquinate + phosphate | cytosol | 4.2.3.4 | Shewanella_baltica_S5_bc05__testmultiplegenomes.RAST.CDS.262 | -
3-dehydroquinate dehydratase, irreversible | 3-Dehydroquinate → 3-Dehydroshikimate + H2O | cytosol | 4.2.1.10 | Shewanella_baltica_S5_bc05__testmultiplegenomes.RAST.CDS.493 | -
shikimate dehydrogenase | 3-Dehydroshikimate + H+ + NADPH ⇌ NADP+ + Shikimate | cytosol | 1.1.1.25, 1.1.1.282 | Shewanella_baltica_S5_bc05__testmultiplegenomes.RAST.CDS.38 | -
shikimate kinase | ATP + Shikimate → ADP + H+ + Shikimate 5-phosphate | cytosol | 2.7.1.71 | Shewanella_baltica_S5_bc05__testmultiplegenomes.RAST.CDS.261 | -
3-phosphoshikimate 1-carboxyvinyltransferase | Phosphoenolpyruvate + Shikimate 5-phosphate ⇌ 5-O-(1-Carboxyvinyl)-3-phosphoshikimate + phosphate | cytosol | 2.5.1.19 | Shewanella_baltica_S5_bc05__testmultiplegenomes.RAST.CDS.1252 or Shewanella_baltica_S5_bc05__testmultiplegenomes.RAST.CDS.2362 | -
chorismate synthase | 5-O-(1-Carboxyvinyl)-3-phosphoshikimate → chorismate + phosphate | cytosol | 4.2.3.5 | Shewanella_baltica_S5_bc05__testmultiplegenomes.RAST.CDS.2846 | -
chorismate mutase | chorismate → Prephenate | cytosol | 5.4.99.5 | (Shewanella_baltica_S5_bc05__testmultiplegenomes.RAST.CDS.1252 or Shewanella_baltica_S5_bc05__testmultiplegenomes.RAST.CDS.1257) or Shewanella_baltica_S5_bc05__testmultiplegenomes.RAST.CDS.1257 | -
prephenate dehydratase | H+ + Prephenate → CO2 + H2O + keto-phenylpyruvate | cytosol | 4.2.1.51, 4.2.1.91 | (Shewanella_baltica_S5_bc05__testmultiplegenomes.RAST.CDS.1257 or Shewanella_baltica_S5_bc05__testmultiplegenomes.RAST.CDS.1252) or Shewanella_baltica_S5_bc05__testmultiplegenomes.RAST.CDS.1257 | -
Phenylalanine Transaminase | 2-Oxoglutarate + L-phenylalanine ⇌ L-glutamate + keto-phenylpyruvate | cytosol | 2.6.1.1, 2.6.1.5, 2.6.1.57 | Shewanella_baltica_S5_bc05__testmultiplegenomes.RAST.CDS.2179 or Shewanella_baltica_S5_bc05__testmultiplegenomes.RAST.CDS.2507 or (Shewanella_baltica_S5_bc05__testmultiplegenomes.RAST.CDS.2179 or Shewanella_baltica_S5_bc05__testmultiplegenomes.RAST.CDS.2364 or Shewanella_baltica_S5_bc05__testmultiplegenomes.RAST.CDS.3510 or Shewanella_baltica_S5_bc05__testmultiplegenomes.RAST.CDS.2460) | -
Phenylpyruvate:Oxygen Oxidoreductase (Hydroxylating, Decarboxylating) | O2 + keto-phenylpyruvate → 2-Hydroxyphenylacetate + CO2 | cytosol | 1.13.11.27 | Shewanella_baltica_S5_bc05__testmultiplegenomes.RAST.CDS.2721 | -
2-oxopent-4-enoate hydratase | H2O + 2-Oxopent-4-enoate → 4-Hydroxy-2-oxopentanoate | cytosol | 4.2.1.80 | Shewanella_baltica_S5_bc05__testmultiplegenomes.RAST.CDS.4055 or Shewanella_baltica_S5_bc05__testmultiplegenomes.RAST.CDS.1412 | -
L-Phenylalanine,tetrahydrobiopterin:oxygen oxidoreductase | O2 + L-phenylalanine + 5,6,7,8-tetrahydrobiopterin → 6,7-dihydrobiopterin + H2O + L-tyrosine | cytosol | - | Shewanella_baltica_S5_bc05__testmultiplegenomes.RAST.CDS.1506 | -
L-Phenylalanine, Tetrahydrobiopterin:Oxygen Oxidoreductase (4-Hydroxylating) | O2 + L-phenylalanine + 5,6,7,8-tetrahydrobiopterin → 4a-hydroxytetrahydrobiopterin + L-tyrosine | cytosol | - | Shewanella_baltica_S5_bc05__testmultiplegenomes.RAST.CDS.1506 | -